163_or_mb1_mdr_rdr_dp_mb2_lib_bz_fix (JorgeAEP/JorgeEspejel_MasterThesis): Transport, ABC system
Organism: an organism or community that the file does not name
35 reactions and 62 genes.
The model file names no subsystems; reactions are grouped by the subsystem or pathway that their identifiers have in BiGG, VMH, KEGG or MetaCyc, so a group may be only a fragment of its pathway.

- 4-Aminobutanoate [periplasm] + ATP [cytosol] + H2O [cytosol] → 4-Aminobutanoate [cytosol] + ADP [cytosol] + H+ [cytosol] + Phosphate [cytosol]. GABA transport via ABC system  periplasm, encoded by PLDIME_00182 and PLDIME_00184.
- 5-Aminopentanoate [periplasm] + ATP [cytosol] + H2O [cytosol] → 5-Aminopentanoate [cytosol] + ADP [cytosol] + H+ [cytosol] + Phosphate [cytosol]. D amino valeric acid transport via ABC system  periplasm, encoded by PLDIME_00830 and PLDIME_00831 and PLDIME_00832 and PLDIME_00833 and PLDIME_00834.
- L-alanine-L-glutamate [periplasm] + ATP [cytosol] + H2O [cytosol] → L-alanine-L-glutamate [cytosol] + ADP [cytosol] + H+ [cytosol] + Phosphate [cytosol]. L Alaninylglutamate  LalaLglu  transport via ABC system  periplasm, encoded by (PLDIME_01292 and PLDIME_01296 and PLDIME_01297 and PLDIME_01298 and PLDIME_01299) or (PLDIME_01293 and PLDIME_01296 and PLDIME_01297 and PLDIME_01298 and PLDIME_01299) or (PLDIME_01295 and PLDIME_01296 and PLDIME_01297 and PLDIME_01298 and PLDIME_01299).
- L alaninylhistidine [periplasm] + ATP [cytosol] + H2O [cytosol] → ADP [cytosol] + L alaninylhistidine [cytosol] + H+ [cytosol] + Phosphate [cytosol]. L Alaninylhistidine  Ala His  transport via ABC system  periplasm, encoded by (PLDIME_01292 and PLDIME_01296 and PLDIME_01297 and PLDIME_01298 and PLDIME_01299) or (PLDIME_01293 and PLDIME_01296 and PLDIME_01297 and PLDIME_01298 and PLDIME_01299) or (PLDIME_01295 and PLDIME_01296 and PLDIME_01297 and PLDIME_01298 and PLDIME_01299).
- L alaninylleucine [periplasm] + ATP [cytosol] + H2O [cytosol] → ADP [cytosol] + L alaninylleucine [cytosol] + H+ [cytosol] + Phosphate [cytosol]. L Alaninylleucine  Ala Leu  transport via ABC system  periplasm, encoded by (PLDIME_01292 and PLDIME_01296 and PLDIME_01297 and PLDIME_01298 and PLDIME_01299) or (PLDIME_01293 and PLDIME_01296 and PLDIME_01297 and PLDIME_01298 and PLDIME_01299) or (PLDIME_01295 and PLDIME_01296 and PLDIME_01297 and PLDIME_01298 and PLDIME_01299).
- L alaninylthreonine [periplasm] + ATP [cytosol] + H2O [cytosol] → ADP [cytosol] + L alaninylthreonine [cytosol] + H+ [cytosol] + Phosphate [cytosol]. L Alaninylthreonine  Ala thr  transport via ABC system  periplasm, encoded by (PLDIME_01292 and PLDIME_01296 and PLDIME_01297 and PLDIME_01298 and PLDIME_01299) or (PLDIME_01293 and PLDIME_01296 and PLDIME_01297 and PLDIME_01298 and PLDIME_01299) or (PLDIME_01295 and PLDIME_01296 and PLDIME_01297 and PLDIME_01298 and PLDIME_01299).
- L alaninyltryptophan [periplasm] + ATP [cytosol] + H2O [cytosol] → ADP [cytosol] + L alaninyltryptophan [cytosol] + H+ [cytosol] + Phosphate [cytosol]. L Alaninyltryptophan  Ala Trp  transport via ABC system  periplasm, encoded by (PLDIME_01292 and PLDIME_01296 and PLDIME_01297 and PLDIME_01298 and PLDIME_01299) or (PLDIME_01293 and PLDIME_01296 and PLDIME_01297 and PLDIME_01298 and PLDIME_01299) or (PLDIME_01295 and PLDIME_01296 and PLDIME_01297 and PLDIME_01298 and PLDIME_01299).
- ATP [cytosol] + Beta alanylL alanine [periplasm] + H2O [cytosol] → ADP [cytosol] + Beta alanylL alanine [cytosol] + H+ [cytosol] + Phosphate [cytosol]. Beta alanyl L alanine transport via ABC system  periplasm, encoded by (PLDIME_01292 and PLDIME_01296 and PLDIME_01297 and PLDIME_01298 and PLDIME_01299) or (PLDIME_01293 and PLDIME_01296 and PLDIME_01297 and PLDIME_01298 and PLDIME_01299) or (PLDIME_01295 and PLDIME_01296 and PLDIME_01297 and PLDIME_01298 and PLDIME_01299).
- ATP [cytosol] + Beta alanyl beta alanine [periplasm] + H2O [cytosol] → ADP [cytosol] + Beta alanyl beta alanine [cytosol] + H+ [cytosol] + Phosphate [cytosol]. Beta alanyl beta alanine transport via ABC system  periplasm, encoded by (PLDIME_01292 and PLDIME_01296 and PLDIME_01297 and PLDIME_01298 and PLDIME_01299) or (PLDIME_01293 and PLDIME_01296 and PLDIME_01297 and PLDIME_01298 and PLDIME_01299) or (PLDIME_01295 and PLDIME_01296 and PLDIME_01297 and PLDIME_01298 and PLDIME_01299).
- ATP [cytosol] + Beta alanylL glycine [periplasm] + H2O [cytosol] → ADP [cytosol] + Beta alanylL glycine [cytosol] + H+ [cytosol] + Phosphate [cytosol]. Beta alanyl L glycine transport via ABC system  periplasm, encoded by (PLDIME_01292 and PLDIME_01296 and PLDIME_01297 and PLDIME_01298 and PLDIME_01299) or (PLDIME_01293 and PLDIME_01296 and PLDIME_01297 and PLDIME_01298 and PLDIME_01299) or (PLDIME_01295 and PLDIME_01296 and PLDIME_01297 and PLDIME_01298 and PLDIME_01299).
- ATP [cytosol] + Beta alanylL leucine [periplasm] + H2O [cytosol] → ADP [cytosol] + Beta alanylL leucine [cytosol] + H+ [cytosol] + Phosphate [cytosol]. Beta alanyl L leucine transport via ABC system  periplasm, encoded by (PLDIME_01292 and PLDIME_01296 and PLDIME_01297 and PLDIME_01298 and PLDIME_01299) or (PLDIME_01293 and PLDIME_01296 and PLDIME_01297 and PLDIME_01298 and PLDIME_01299) or (PLDIME_01295 and PLDIME_01296 and PLDIME_01297 and PLDIME_01298 and PLDIME_01299).
- ATP [cytosol] + Beta Alaninamide [periplasm] + H2O [cytosol] → ADP [cytosol] + Beta Alaninamide [cytosol] + H+ [cytosol] + Phosphate [cytosol]. Beta alanyl L alanine transport via ABC system  periplasm, encoded by (PLDIME_01292 and PLDIME_01296 and PLDIME_01297 and PLDIME_01298 and PLDIME_01299) or (PLDIME_01293 and PLDIME_01296 and PLDIME_01297 and PLDIME_01298 and PLDIME_01299) or (PLDIME_01295 and PLDIME_01296 and PLDIME_01297 and PLDIME_01298 and PLDIME_01299).
- ATP [cytosol] + L-Carnosine [periplasm] + H2O [cytosol] → ADP [cytosol] + L-Carnosine [cytosol] + H+ [cytosol] + Phosphate [cytosol]. Carnosine transport via ABC system  periplasm, encoded by (PLDIME_01292 and PLDIME_01296 and PLDIME_01297 and PLDIME_01298 and PLDIME_01299) or (PLDIME_01293 and PLDIME_01296 and PLDIME_01297 and PLDIME_01298 and PLDIME_01299) or (PLDIME_01295 and PLDIME_01296 and PLDIME_01297 and PLDIME_01298 and PLDIME_01299).
- ATP [cytosol] + Choline sulfate [periplasm] + H2O [cytosol] → ADP [cytosol] + Choline sulfate [cytosol] + H+ [cytosol] + Phosphate [cytosol]. Choline sulfate ABC transporter, encoded by (PLDIME_02122 and PLDIME_02123) or (PLDIME_01302 and PLDIME_01303 and PLDIME_01305) or (PLDIME_01303 and PLDIME_01304 and PLDIME_01305).
- ATP [cytosol] + H2O [cytosol] + D-Lysine [periplasm] → ADP [cytosol] + H+ [cytosol] + D-Lysine [cytosol] + Phosphate [cytosol]. D lysine transport via ABC system  periplasm, encoded by (PLDIME_00210 and PLDIME_01784) or (PLDIME_01857 and PLDIME_01858 and PLDIME_01859 and PLDIME_01860) or (PLDIME_03645 and PLDIME_03646 and PLDIME_03647 and PLDIME_03649).
- ATP [cytosol] + N,N-Dimethylglycine [periplasm] + H2O [cytosol] → ADP [cytosol] + N,N-Dimethylglycine [cytosol] + H+ [cytosol] + Phosphate [cytosol]. Glycine betaine transport via ABC system  periplasm, encoded by PLDIME_02655 and PLDIME_02656 and PLDIME_02657.
- ATP [cytosol] + Dimethyl sulfone [periplasm] + H2O [cytosol] → ADP [cytosol] + Dimethyl sulfone [cytosol] + H+ [cytosol] + Phosphate [cytosol]. Dimethyl sulfone transport via ABC system  periplasm, encoded by (PLDIME_01929 and PLDIME_01930 and PLDIME_01931) or (PLDIME_02452 and PLDIME_02454 and PLDIME_02455).
- ATP [cytosol] + H2O [cytosol] + D-Ornithine [periplasm] → ADP [cytosol] + H+ [cytosol] + D-Ornithine [cytosol] + Phosphate [cytosol]. D Ornithine transport via ABC system  periplasm, encoded by PLDIME_01857 and PLDIME_01858 and PLDIME_01859 and PLDIME_01860.
- ATP [cytosol] + H2O [cytosol] + D Valine [periplasm] → ADP [cytosol] + H+ [cytosol] + Phosphate [cytosol] + D Valine [cytosol]. D valine transport via ABC system  periplasm, encoded by PLDIME_01569 and PLDIME_01570 and PLDIME_01571 and PLDIME_01572 and PLDIME_01573.
- ATP [cytosol] + L glycinylglutamine [periplasm] + H2O [cytosol] → ADP [cytosol] + L glycinylglutamine [cytosol] + H+ [cytosol] + Phosphate [cytosol]. L Glycinylglutamine  Gly Gln  transport via ABC system  periplasm, encoded by (PLDIME_01292 and PLDIME_01296 and PLDIME_01297 and PLDIME_01298 and PLDIME_01299) or (PLDIME_01293 and PLDIME_01296 and PLDIME_01297 and PLDIME_01298 and PLDIME_01299) or (PLDIME_01295 and PLDIME_01296 and PLDIME_01297 and PLDIME_01298 and PLDIME_01299).
- ATP [cytosol] + L glycinylglutamate [periplasm] + H2O [cytosol] → ADP [cytosol] + L glycinylglutamate [cytosol] + H+ [cytosol] + Phosphate [cytosol]. L Glycinylglutamate  Gly Glu  transport via ABC system  periplasm, encoded by (PLDIME_01292 and PLDIME_01296 and PLDIME_01297 and PLDIME_01298 and PLDIME_01299) or (PLDIME_01293 and PLDIME_01296 and PLDIME_01297 and PLDIME_01298 and PLDIME_01299) or (PLDIME_01295 and PLDIME_01296 and PLDIME_01297 and PLDIME_01298 and PLDIME_01299).
- ATP [cytosol] + Glycylglycine [periplasm] + H2O [cytosol] → ADP [cytosol] + Glycylglycine [cytosol] + H+ [cytosol] + Phosphate [cytosol]. L Glycinilglycine  Gly Gly  transport via ABC system  periplasm, encoded by (PLDIME_01292 and PLDIME_01296 and PLDIME_01297 and PLDIME_01298 and PLDIME_01299) or (PLDIME_01293 and PLDIME_01296 and PLDIME_01297 and PLDIME_01298 and PLDIME_01299) or (PLDIME_01295 and PLDIME_01296 and PLDIME_01297 and PLDIME_01298 and PLDIME_01299).
- ATP [cytosol] + L Glycinylmethionine [periplasm] + H2O [cytosol] → ADP [cytosol] + L Glycinylmethionine [cytosol] + H+ [cytosol] + Phosphate [cytosol]. L Glycinylmethionine  Gly Met  transport via ABC system  periplasm, encoded by (PLDIME_01292 and PLDIME_01296 and PLDIME_01297 and PLDIME_01298 and PLDIME_01299) or (PLDIME_01293 and PLDIME_01296 and PLDIME_01297 and PLDIME_01298 and PLDIME_01299) or (PLDIME_01295 and PLDIME_01296 and PLDIME_01297 and PLDIME_01298 and PLDIME_01299).
- ATP [cytosol] + Glycylphenylalanine [periplasm] + H2O [cytosol] → ADP [cytosol] + Glycylphenylalanine [cytosol] + H+ [cytosol] + Phosphate [cytosol]. L Glycinilphenylalanin  Gly Phe  transport via ABC system  periplasm, encoded by (PLDIME_01292 and PLDIME_01296 and PLDIME_01297 and PLDIME_01298 and PLDIME_01299) or (PLDIME_01293 and PLDIME_01296 and PLDIME_01297 and PLDIME_01298 and PLDIME_01299) or (PLDIME_01295 and PLDIME_01296 and PLDIME_01297 and PLDIME_01298 and PLDIME_01299).
- ATP [cytosol] + L glycinylserine [periplasm] + H2O [cytosol] → ADP [cytosol] + L glycinylserine [cytosol] + H+ [cytosol] + Phosphate [cytosol]. L Glycinylserine  Gly Ser  transport via ABC system  periplasm, encoded by (PLDIME_01292 and PLDIME_01296 and PLDIME_01297 and PLDIME_01298 and PLDIME_01299) or (PLDIME_01293 and PLDIME_01296 and PLDIME_01297 and PLDIME_01298 and PLDIME_01299) or (PLDIME_01295 and PLDIME_01296 and PLDIME_01297 and PLDIME_01298 and PLDIME_01299).
- ATP [cytosol] + H2O [cytosol] + L histidinylglycine [periplasm] → ADP [cytosol] + H+ [cytosol] + L histidinylglycine [cytosol] + Phosphate [cytosol]. L Histidinylglycine  His Gly  transport via ABC system  periplasm, encoded by (PLDIME_01292 and PLDIME_01296 and PLDIME_01297 and PLDIME_01298 and PLDIME_01299) or (PLDIME_01293 and PLDIME_01296 and PLDIME_01297 and PLDIME_01298 and PLDIME_01299) or (PLDIME_01295 and PLDIME_01296 and PLDIME_01297 and PLDIME_01298 and PLDIME_01299).
- ATP [cytosol] + H2O [cytosol] + L histidinylhistidine [periplasm] → ADP [cytosol] + H+ [cytosol] + L histidinylhistidine [cytosol] + Phosphate [cytosol]. L Histidinylhistidine  His His  transport via ABC system  periplasm, encoded by (PLDIME_01292 and PLDIME_01296 and PLDIME_01297 and PLDIME_01298 and PLDIME_01299) or (PLDIME_01293 and PLDIME_01296 and PLDIME_01297 and PLDIME_01298 and PLDIME_01299) or (PLDIME_01295 and PLDIME_01296 and PLDIME_01297 and PLDIME_01298 and PLDIME_01299).
- ATP [cytosol] + H2O [cytosol] + Leucylleucine [periplasm] → ADP [cytosol] + H+ [cytosol] + Leucylleucine [cytosol] + Phosphate [cytosol]. L leucylleucine  leuleu  transport via ABC system  periplasm, encoded by (PLDIME_01292 and PLDIME_01296 and PLDIME_01297 and PLDIME_01298 and PLDIME_01299) or (PLDIME_01293 and PLDIME_01296 and PLDIME_01297 and PLDIME_01298 and PLDIME_01299) or (PLDIME_01295 and PLDIME_01296 and PLDIME_01297 and PLDIME_01298 and PLDIME_01299).
- ATP [cytosol] + H2O [cytosol] + Phenylacetaldehyde [periplasm] → ADP [cytosol] + H+ [cytosol] + Phenylacetaldehyde [cytosol] + Phosphate [cytosol]. Phenylacetaldehyde transport via ABC system  periplasm, encoded by PLDIME_03992 or (PLDIME_05561 and PLDIME_05564).
- ATP [cytosol] + H2O [cytosol] + Phenylethyl alcohol [periplasm] → ADP [cytosol] + H+ [cytosol] + Phenylethyl alcohol [cytosol] + Phosphate [cytosol]. Phenylethylethanol abc transporter, encoded by PLDIME_05561 and PLDIME_05564.
- ATP [cytosol] + H2O [cytosol] + Phenethylamine [periplasm] → ADP [cytosol] + H+ [cytosol] + Phenethylamine [cytosol] + Phosphate [cytosol]. Phenyl ethylamine transport via ABC system  periplasm, encoded by PLDIME_03992.
- ATP [cytosol] + H2O [cytosol] + Diphosphate [periplasm] → ADP [cytosol] + H+ [cytosol] + Phosphate [cytosol] + Diphosphate [cytosol]. Phosphate transport via ABC system  uptake  periplasm, encoded by PLDIME_02240 and PLDIME_02241 and PLDIME_02242 and PLDIME_02243.
- ATP [cytosol] + H2O [cytosol] + Siroheme [periplasm] → ADP [cytosol] + H+ [cytosol] + Phosphate [cytosol] + Siroheme [cytosol]. Siroheme transport via ABC system  periplasm to cytosol, encoded by PLDIME_03148 and PLDIME_03149 and PLDIME_03150 and PLDIME_03151.
- ATP [cytosol] + H2O [cytosol] + Urea [periplasm] → ADP [cytosol] + H+ [cytosol] + Phosphate [cytosol] + Urea [cytosol]. Urea transport via ABC system (periplasm), encoded by (PLDIME_01775 and PLDIME_04166) or (PLDIME_01531 and PLDIME_01532 and PLDIME_01533 and PLDIME_01534 and PLDIME_01535).
- ATP [cytosol] + H2O [cytosol] + Pentanesulfonate [periplasm] → ADP [cytosol] + H+ [cytosol] + Pentanesulfonate [cytosol] + Phosphate [cytosol]. Pentanesulfonate transport via ABC system  periplasm, encoded by (PLDIME_01929 and PLDIME_01930 and PLDIME_01931) or (PLDIME_02452 and PLDIME_02454 and PLDIME_02455).